One subsystem of Generated from BioCyc Pathway/Genome Database (SystemsBioinformatics/pub-data), a genome-scale metabolic model of Pseudomonas putida KT2440: 3 reactions and 3 genes.

- CDP + a reduced thioredoxin => an oxidized thioredoxin + dCDP + H2O in the CCO-CYTOSOL. CDPREDUCT-RXN (EC 1.17.4.1), encoded by (PP_1177) or (PP_1179). BIOCYC: CDPREDUCT-RXN
- UDP + a reduced thioredoxin => an oxidized thioredoxin + dUDP + H2O in the CCO-CYTOSOL. UDPREDUCT-RXN (EC 1.17.4.1), encoded by (PP_1177) or (PP_1179). BIOCYC: UDPREDUCT-RXN
- dUDP + ATP => dUTP + ADP in the CCO-CYTOSOL. ATP:nucleoside-diphosphate phosphatransferase (EC 2.7.4.6), encoded by PP_0849. BIOCYC: DUDPKIN-RXN

Genes: PP_1177, PP_1179, PP_0849

Subsystem: PWY-7184, PWY-7211